bin_006 (David-Lee86/min-com-choc): prenylated FMNH2 biosynthesis
Organism: an organism or community that the file does not name
3 reactions and 1 gene.

reaction | equation | compartment | EC | gene rule | PMID
RXN0-7298 | prenol + ATP -> prenyl phosphate + ADP + H+ | cytosol | - | - | -
RXN-16937 | FMNH2 + prenyl phosphate -> prenylated FMNH2 + phosphate | cytosol | - | bin_006_contig43_63965_64537_- | -
RXN0-7309 | prenyl diphosphate + H2O -> prenyl phosphate + phosphate + H+ | cytosol | - | - | -